P3_E10 (Mvgnu/glyclact): Fructose and mannose metabolism
Organism: an organism or community that the file does not name
6 reactions and 5 genes.
The model file names no subsystems; reactions are grouped by the subsystem or pathway that their identifiers have in BiGG, VMH, KEGG or MetaCyc, so a group may be only a fragment of its pathway.

1. A6PAG
   ATP + D-Galactose => ADP + D-Galactose 6-phosphate + H+  (cytosol)

2. CD6P
   CTP + D-Fructose 6-phosphate => CDP + D-Fructose 1,6-bisphosphate + H+  (cytosol)
   Genes: CIOKGNMK_00768

3. D Fructose 1 phosphate D glyceraldehyde 3 phosphate lyase, EC 4.1.2.13
   D-Fructose 1-phosphate <=> Dihydroxyacetone phosphate + D-Glyceraldehyde  (cytosol)
   Genes: CIOKGNMK_00771 or CIOKGNMK_00902 or CIOKGNMK_03212 or CIOKGNMK_04070

4. ID6P
   D-Fructose 6-phosphate + ITP => D-Fructose 1,6-bisphosphate + H+ + IDP  (cytosol)
   Genes: CIOKGNMK_00768

5. D sorbitol dehydrogenase  D fructose producing, EC 1.1.1.14, 1.1.1.15
   NAD+ + D-Sorbitol => D-Fructose + H+ + NADH  (cytosol)

6. UTP:D-fructose-6-phosphate 1-phosphotransferase EC:2.7.1.11
   D-Fructose 6-phosphate + UTP => D-Fructose 1,6-bisphosphate + H+ + UDP  (cytosol)
   Genes: CIOKGNMK_00768

Genes: CIOKGNMK_00768, CIOKGNMK_00771, CIOKGNMK_00902, CIOKGNMK_03212, CIOKGNMK_04070